Phenylalanine metabolism in Gardnerella vaginalis
Subsystem of 2702.168 (emmamglass/bacterialvaginosis_interactions), a genome-scale metabolic model of Gardnerella vaginalis. It holds 8 reactions and 10 genes.
The model file names no subsystems; reactions are grouped by the subsystem or pathway that their identifiers have in BiGG, VMH, KEGG or MetaCyc, so a group may be only a fragment of its pathway.
The model names genes by KEGG entries, such as spe:Spro_3206. These are probably homologs, not this organism's own genes.

reaction | equation | compartment | EC | gene rule | PMID
N-Benzoylglycine amidohydrolase | Hippurate + H2O <=> Glycine + Benzoate | cytosol | 3.5.1.32 | spe:Spro_3206 | -
Phenylalanine Transaminase | Phenylpyruvate + L-Glutamate <=> L-Phenylalanine + 2-Oxoglutarate | cytosol | 2.6.1.1, 2.6.1.5, 2.6.1.57 | gvg:HMPREF0421_21299 or gvg:HMPREF0421_20325 | -
2-phenylacetamide amidohydrolase | 2-Phenylacetamide + H2O + H+ <=> NH3 + PACT | cytosol | 3.5.1.4 | vei:Veis_0353 or lagg:B0E33_10030 | -
Phenylacetate-Coa Ligase | PACT + ATP + CoA => Phenylacetyl-CoA + PPi + AMP + 2 H+ | cytosol | 6.2.1.30 | dwd:DSCW_47150 or dalk:DSCA_28400 | -
trans-Cinnamate,NADH:oxygen oxidoreductase (2,3-hydroxylating) | (E)-Cinnamate + NADH + O2 + H+ => cis-3-(3-Carboxyethenyl)-3,5-cyclohexadiene-1,2-diol + NAD | cytosol | 1.14.12.19 | soh:D1869_14870 | -
3-phenylpropanoate,NADH:oxygen oxidoreductase (2,3-hydroxylating) | Phenylpropanoate + NADH + O2 + H+ => cis-3-(3-carboxyethyl)-3,5-cyclohexadiene-1,2-diol + NAD | cytosol | 1.14.12.19 | soh:D1869_14870 | -
Phenylpyruvate keto-enol-isomerase | Phenylpyruvate <=> enol-Phenylpyruvate | cytosol | 5.3.2.1 | tee:Tel_09965 | -
Acetaldehyde Dehydrogenase (Acetylating) | Acetaldehyde + NAD + CoA <=> NADH + Acetyl-CoA + H+ | cytosol | 1.2.1.10 | gvh:HMPREF9231_0240 | -

Genes: dwd:DSCW_47150, dalk:DSCA_28400, spe:Spro_3206, gvg:HMPREF0421_21299, gvg:HMPREF0421_20325, vei:Veis_0353, lagg:B0E33_10030, soh:D1869_14870, tee:Tel_09965, gvh:HMPREF9231_0240